Pathway: Metabolic pathways - Formica exsecta (narrow-headed ant) (part 3 of 9)
KEGG pathway fex01100
Organism: Formica exsecta (narrow-headed ant) (Eukaryotes > Animals > Insects > Hymenoptera)
The steps and any description are KEGG's general ones. This genome's genes are matched to them by orthology.

[Coenzyme A biosynthesis, pantothenate => CoA (module M00120, complete in this genome)]
(1) Pantothenate <=> D-4'-Phosphopantothenate. ATP + Pantothenate <=> ADP + D-4'-Phosphopantothenate (R03018, EC 2.7.1.33). Catalysed by type II pantothenate kinase: fbl (115240006).
(2) D-4'-Phosphopantothenate <=> (R)-4'-Phosphopantothenoyl-L-cysteine. ATP + D-4'-Phosphopantothenate + L-Cysteine <=> AMP + Diphosphate + (R)-4'-Phosphopantothenoyl-L-cysteine (R04230, EC 6.3.2.51). Catalysed by phosphopantothenate---cysteine ligase (ATP): Ppcs (115245119).
(3) (R)-4'-Phosphopantothenoyl-L-cysteine <=> Pantetheine 4'-phosphate. (R)-4'-Phosphopantothenoyl-L-cysteine <=> Pantetheine 4'-phosphate + CO2 (R03269, EC 4.1.1.36). Catalysed by phosphopantothenoylcysteine decarboxylase: Ppcdc (115238626).
(4) Pantetheine 4'-phosphate <=> Dephospho-CoA. ATP + Pantetheine 4'-phosphate <=> Diphosphate + Dephospho-CoA (R03035, EC 2.7.7.3). Catalysed by phosphopantetheine adenylyltransferase / dephospho-CoA kinase: Ppat-Dpck (115245427).
(5) Dephospho-CoA <=> CoA. ATP + Dephospho-CoA <=> ADP + CoA (R00130, EC 2.7.1.24). Catalysed by phosphopantetheine adenylyltransferase / dephospho-CoA kinase: Ppat-Dpck.

[Sphingosine biosynthesis (module M00099, complete in this genome)]
(1) Palmitoyl-CoA <=> 3-Dehydrosphinganine. Palmitoyl-CoA + L-Serine <=> 3-Dehydrosphinganine + CoA + CO2 (R01281, EC 2.3.1.50). Catalysed by serine palmitoyltransferase: lace (115235682), Spt-I (115245649).
(2) 3-Dehydrosphinganine <=> Sphinganine. Sphinganine + NADP+ <=> 3-Dehydrosphinganine + NADPH + H+ (R02978, EC 1.1.1.102). Catalysed by 3-dehydrosphinganine reductase: Kdsr (115237554), 115237555.
(3) Sphinganine <=> Dihydroceramide. Acyl-CoA + Sphinganine <=> CoA + Dihydroceramide (R06517, EC 2.3.1.291). Catalysed by sphingoid base N-palmitoyltransferase: schlank (115242037).
(4) Dihydroceramide <=> N-Acylsphingosine. Dihydroceramide + 2 Ferrocytochrome b5 + Oxygen + 2 H+ <=> N-Acylsphingosine + 2 Ferricytochrome b5 + 2 H2O (R06519, EC 1.14.19.17). Catalysed by sphingolipid 4-desaturase/C4-monooxygenase: ifc (115236578), 115236582.
(5) N-Acylsphingosine <=> Sphingosine. N-Acylsphingosine + H2O <=> Fatty acid + Sphingosine (R01494, EC 3.5.1.23). Catalysed by alkaline ceramidase: bwa (115238055); neutral ceramidase: CDase (115236574).

[N-glycan precursor trimming (module M00073, complete in this genome)]
(1) (Glc)3 (GlcNAc)2 (Man)9 (Asn)1 <=> (Glc)2 (GlcNAc)2 (Man)9 (Asn)1. H2O + G00009 <=> beta-D-Glucose + G00171 (R05979, EC 3.2.1.106). Catalysed by mannosyl-oligosaccharide glucosidase: GCS1 (115246272).
(2) (Glc)2 (GlcNAc)2 (Man)9 (Asn)1 <=> (Glc)1 (GlcNAc)2 (Man)9 (Asn)1. H2O + G00171 <=> D-Glucose + G00010 (R05980, EC 3.2.1.207). Catalysed by mannosyl-oligosaccharide alpha-1,3-glucosidase: GCS2alpha (115246378).
(3) (Glc)1 (GlcNAc)2 (Man)9 (Asn)1 <=> (GlcNAc)2 (Man)9 (Asn)1. H2O + G00010 <=> D-Glucose + G00011 (R05981, EC 3.2.1.207). Catalysed by mannosyl-oligosaccharide alpha-1,3-glucosidase: GCS2alpha.
(4) (GlcNAc)2 (Man)9 (Asn)1 <=> (GlcNAc)2 (Man)8 (Asn)1. H2O + G00011 <=> D-Mannose + G10694 (R06722, EC 3.2.1.209). Catalysed by endoplasmic reticulum Man9GlcNAc2 1,2-alpha-mannosidase: alpha-Man-Ib (115239828).
(5) (GlcNAc)2 (Man)8 (Asn)1 <=> (GlcNAc)2 (Man)5 (Asn)1. G10694 + 3 H2O <=> G00012 + 3 D-Mannose (R12479, EC 3.2.1.113). Catalysed by mannosyl-oligosaccharide alpha-1,2-mannosidase: alpha-Man-Ia (115241730).

[Molybdenum cofactor biosynthesis, GTP => molybdenum cofactor (module M00880, complete in this genome)]
(1) GTP <=> (8S)-3',8-Cyclo-7,8-dihydroguanosine 5'-triphosphate. GTP + S-Adenosyl-L-methionine + Reduced acceptor <=> (8S)-3',8-Cyclo-7,8-dihydroguanosine 5'-triphosphate + 5'-Deoxyadenosine + L-Methionine + Acceptor (R09394, EC 4.1.99.22). Catalysed by GTP 3',8-cyclase / cyclic pyranopterin monophosphate synthase: Mocs1 (115234873).
(2) (8S)-3',8-Cyclo-7,8-dihydroguanosine 5'-triphosphate <=> Precursor Z. (8S)-3',8-Cyclo-7,8-dihydroguanosine 5'-triphosphate + H2O <=> Precursor Z + Diphosphate (R11372, EC 4.6.1.17). Catalysed by GTP 3',8-cyclase / cyclic pyranopterin monophosphate synthase: Mocs1.
(3) Precursor Z <=> Molybdopterin. Precursor Z + 2 Thiocarboxy-[sulfur-carrier protein] <=> Molybdopterin + 2 Sulfur-carrier protein (R09395, EC 2.8.1.12). Catalysed by molybdopterin synthase catalytic subunit: Mocs2B (115236057).
(4) Molybdopterin <=> Adenylated molybdopterin. ATP + Molybdopterin <=> Diphosphate + Adenylated molybdopterin (R09726, EC 2.7.7.75). Catalysed by gephyrin: 115234495, 115242881, cin (115243255).
(5) Adenylated molybdopterin <=> Molybdoenzyme molybdenum cofactor. Adenylated molybdopterin + Molybdate <=> Molybdoenzyme molybdenum cofactor + AMP + H2O (R09735, EC 2.10.1.1). Catalysed by gephyrin: 115234495, 115242881, cin.

[Guanine ribonucleotide degradation, GMP => Urate (module M00959, complete in this genome)]
(1) GMP <=> Guanosine. GMP + H2O <=> Guanosine + Orthophosphate (R01227, EC 3.1.3.5). Catalysed by 5'-nucleotidase: Nt5b; 5'-nucleotidase: 115246158, 115246159.
(2) Guanosine <=> Guanine. Guanosine + Orthophosphate <=> Guanine + alpha-D-Ribose 1-phosphate (R02147, EC 2.4.2.1). Catalysed by purine-nucleoside phosphorylase: 115243644.
(3) Guanine <=> Xanthine. Guanine + H2O <=> Xanthine + Ammonia (R01676, EC 3.5.4.3). Catalysed by guanine deaminase: DhpD (115242275).
(4) Xanthine <=> Urate. Reaction R02103 (ry, 115237047), as in step 7 of module M00958. Alternatively: Reaction R02107 (ry, 115237047), as in step 7 of module M00958.

[Methionine degradation (module M00035, complete in this genome)]
(1) L-Methionine <=> S-Adenosyl-L-methionine. Orthophosphate + Diphosphate + S-Adenosyl-L-methionine <=> ATP + L-Methionine + H2O (R00177, EC 2.5.1.6). Catalysed by S-adenosylmethionine synthetase: Sam-S (115244031).
(2) S-Adenosyl-L-methionine <=> S-Adenosyl-L-homocysteine. S-Adenosyl-L-methionine + DNA cytosine <=> S-Adenosyl-L-homocysteine + 5-Methylcytosine in DNA (R04858, EC 2.1.1.37). Catalysed by DNA (cytosine-5)-methyltransferase 1: Dnmt1a (115234364).
(3) S-Adenosyl-L-homocysteine <=> L-Homocysteine. S-Adenosyl-L-homocysteine + H2O <=> Adenosine + L-Homocysteine (R00192, EC 3.13.2.1). Catalysed by adenosylhomocysteinase: 115242681, Ahcy (115244999).
(4) L-Serine + L-Homocysteine <=> L-Cystathionine. L-Serine + L-Homocysteine <=> L-Cystathionine + H2O (R01290, EC 4.2.1.22). Catalysed by cystathionine beta-synthase: Cbs (115242967).

[Adenine ribonucleotide biosynthesis, IMP => ADP,ATP (module M00049, complete in this genome)]
(1) IMP <=> N6-(1,2-Dicarboxyethyl)-AMP. GTP + IMP + L-Aspartate <=> GDP + Orthophosphate + N6-(1,2-Dicarboxyethyl)-AMP (R01135, EC 6.3.4.4). Catalysed by adenylosuccinate synthase: Adss (115245263).
(2) N6-(1,2-Dicarboxyethyl)-AMP <=> AMP. N6-(1,2-Dicarboxyethyl)-AMP <=> Fumarate + AMP (R01083, EC 4.3.2.2). Catalysed by adenylosuccinate lyase: Adsl.
(3) AMP => ADP. ATP + AMP <=> 2 ADP (R00127, EC 2.7.4.3). Catalysed by adenylate kinase: Ak1 (115240916), Ak2 (115241385), 115244791; adenylate kinase: Ak6 (115245819). Alternatively: Nucleoside triphosphate + AMP <=> NDP + ADP (R00333, EC 2.7.4.10). Catalysed by nucleoside-triphosphate--adenylate kinase: Ak3 (115241212).
(4) ADP <=> ATP. ATP + NDP <=> ADP + Nucleoside triphosphate (R00331, EC 2.7.4.6). Catalysed by nucleoside-diphosphate kinase: awd, 115237275, nmdyn-D7.

[Inositol phosphate metabolism, PI=> PIP2 => Ins(1,4,5)P3 => Ins(1,3,4,5)P4 (module M00130, complete in this genome)]
(1) 1-Phosphatidyl-D-myo-inositol <=> 1-Phosphatidyl-1D-myo-inositol 4-phosphate. ATP + 1-Phosphatidyl-D-myo-inositol <=> ADP + 1-Phosphatidyl-1D-myo-inositol 4-phosphate (R03361, EC 2.7.1.67). Catalysed by phosphatidylinositol 4-kinase A: Pi4KIIIalpha (115245584); phosphatidylinositol 4-kinase type 2: Pi4KIIalpha (115240613); phosphatidylinositol 4-kinase B: fwd (115241723).
(2) 1-Phosphatidyl-1D-myo-inositol 4-phosphate <=> 1-Phosphatidyl-D-myo-inositol 4,5-bisphosphate. ATP + 1-Phosphatidyl-1D-myo-inositol 4-phosphate <=> ADP + 1-Phosphatidyl-D-myo-inositol 4,5-bisphosphate (R03469, EC 2.7.1.68). Catalysed by 1-phosphatidylinositol-4-phosphate 5-kinase: PIP5K59B (115237308).
(3) 1-Phosphatidyl-D-myo-inositol 4,5-bisphosphate <=> D-myo-Inositol 1,4,5-trisphosphate. 1-Phosphatidyl-D-myo-inositol 4,5-bisphosphate + H2O <=> D-myo-Inositol 1,4,5-trisphosphate + 1,2-Diacyl-sn-glycerol (R03435, EC 3.1.4.11). Catalysed by phosphatidylinositol phospholipase C, gamma-1: sl (115235984); phosphatidylinositol phospholipase C, beta: 115233798, 115236094, Plc21C (115243139); phosphatidylinositol phospholipase C, epsilon: 115244905.
(4) D-myo-Inositol 1,4,5-trisphosphate <=> 1D-myo-Inositol 1,3,4,5-tetrakisphosphate. ATP + D-myo-Inositol 1,4,5-trisphosphate <=> ADP + 1D-myo-Inositol 1,3,4,5-tetrakisphosphate (R03433, EC 2.7.1.127). Catalysed by 1D-myo-inositol-triphosphate 3-kinase: IP3K1 (115242307).

[Glycosaminoglycan biosynthesis, linkage tetrasaccharide (module M00057, complete in this genome)]
(1) [Protein]-L-serine <=> (Xyl)1 (Ser)1. UDP-D-xylose + [Protein]-L-serine <=> UDP + G00154 (R05925, EC 2.4.2.26). Catalysed by protein xylosyltransferase: oxt (115235530).
(2) (Xyl)1 (Ser)1 <=> (Gal)1 (Xyl)1 (Ser)1. UDP-D-galactose + G00154 <=> UDP + G00155 (R05926, EC 2.4.1.133). Catalysed by xylosylprotein 4-beta-galactosyltransferase: beta4GalT7 (115240461).
(3) (Gal)1 (Xyl)1 (Ser)1 <=> (Gal)2 (Xyl)1 (Ser)1. UDP-D-galactose + G00155 <=> UDP + G00156 (R05927, EC 2.4.1.134). Catalysed by galactosylxylosylprotein 3-beta-galactosyltransferase: beta3GalTII (115243790).
(4) (Gal)2 (Xyl)1 (Ser)1 <=> (Gal)2 (GlcA)1 (Xyl)1 (Ser)1. UDP-D-glucuronate + G00156 <=> UDP + G00157 (R05928, EC 2.4.1.135). Catalysed by galactosylgalactosylxylosylprotein 3-beta-glucuronosyltransferase 3: GlcAT-I (115234003).

[Glycine cleavage system (module M00621, complete in this genome)]
(1) Glycine + Lipoylprotein <=> [Protein]-S8-aminomethyldihydrolipoyllysine + CO2 (R03425, EC 1.4.4.2). Catalysed by glycine cleavage system P protein (glycine dehydrogenase): 115238660.
(2) [Protein]-S8-aminomethyldihydrolipoyllysine + Tetrahydrofolate <=> Dihydrolipoylprotein + 5,10-Methylenetetrahydrofolate + Ammonia (R04125, EC 2.1.2.10). Catalysed by glycine cleavage system T protein (aminomethyltransferase): 115240008.
(3) Dihydrolipoylprotein <=> Lipoylprotein. Dihydrolipoylprotein + NAD+ <=> Lipoylprotein + NADH + H+ (R03815, EC 1.8.1.4). Catalysed by dihydrolipoyl dehydrogenase: 115245189.
(4) From the substrate of step 2: Glycine + Tetrahydrofolate <=> Ammonia + 5,10-Methylenetetrahydrofolate. Glycine + Tetrahydrofolate + NAD+ <=> 5,10-Methylenetetrahydrofolate + Ammonia + CO2 + NADH + H+ (R01221, EC 1.4.1.27). Catalysed by glycine cleavage system P protein (glycine dehydrogenase): 115238660; dihydrolipoyl dehydrogenase: 115245189; glycine cleavage system T protein (aminomethyltransferase): 115240008; glycine cleavage system H protein: ppl (115232783).

[Galactose degradation, Leloir pathway, galactose => alpha-D-glucose-1P (module M00632, complete in this genome)]
(1) D-Galactose <=> alpha-D-Galactose (R10619, EC 5.1.3.3). Catalysed by aldose 1-epimerase: 115236140, 115242673, 115245080.
(2) alpha-D-Galactose <=> alpha-D-Galactose 1-phosphate. ATP + alpha-D-Galactose <=> ADP + alpha-D-Galactose 1-phosphate (R01092, EC 2.7.1.6). Catalysed by galactokinase: 115240615.
(3) alpha-D-Galactose 1-phosphate + UDP-glucose <=> UDP-alpha-D-galactose + D-Glucose 1-phosphate. UDP-glucose + alpha-D-Galactose 1-phosphate <=> D-Glucose 1-phosphate + UDP-alpha-D-galactose (R00955, EC 2.7.7.12). Catalysed by UDPglucose--hexose-1-phosphate uridylyltransferase: Galt (115243957).
(4) UDP-alpha-D-galactose <=> UDP-glucose. UDP-glucose <=> UDP-alpha-D-galactose (R00291, EC 5.1.3.2). Catalysed by UDP-glucose 4-epimerase: Gale (115237583), 115241881.

[Fatty acid biosynthesis, initiation (module M00082, complete in this genome)]
(1) Acetyl-CoA <=> Malonyl-CoA. ATP + Acetyl-CoA + HCO3- <=> ADP + Orthophosphate + Malonyl-CoA (R00742, EC 6.4.1.2). Catalysed by acetyl-CoA carboxylase / biotin carboxylase 1: ACC (115234115).
(2) Malonyl-CoA <=> Malonyl-[acyl-carrier protein]. Malonyl-CoA + Acyl-carrier protein <=> CoA + Malonyl-[acyl-carrier protein] (R01626, EC 2.3.1.39, 2.3.1.85). Catalysed by [acyl-carrier-protein] S-malonyltransferase: beg (115241321); fatty acid synthase, animal type: 115233254, 115233345, 115233533, FASN1, 115235366, 115238468, 115238469, 115241467, 115241706, 115241716, 115242725, 115245677, 115246003.
(3) From the substrate of step 1: Acetyl-CoA <=> Acetyl-[acyl-carrier protein]. Acetyl-CoA + Acyl-carrier protein <=> CoA + Acetyl-[acyl-carrier protein] (R01624, EC 2.3.1.85). Catalysed by fatty acid synthase, animal type: 115233254, 115233345, 115233533, FASN1, 115235366, 115238468, 115238469, 115241467, 115241706, 115241716, 115242725, 115245677, 115246003.
(4) Acetyl-[acyl-carrier protein] + Malonyl-[acyl-carrier protein] <=> Acetoacetyl-[acp]. Reaction R04355 (115233254, 115233345, 115233533, FASN1, 115235366, 115238468, 115238469, 115241467, 115241706, 115241716, 115242725, 115245677, 115246003, 115234179, 115245798), as in step 1 of module M00083.

[Triacylglycerol biosynthesis (module M00089, complete in this genome)]
(1) sn-Glycerol 3-phosphate <=> 1-Acyl-sn-glycerol 3-phosphate. sn-Glycerol 3-phosphate + Acyl-CoA <=> 1-Acyl-sn-glycerol 3-phosphate + CoA (R00851, EC 2.3.1.15). Catalysed by glycerol-3-phosphate O-acyltransferase 1/2: mino (115237338); glycerol-3-phosphate O-acyltransferase 3/4: Gpat4 (115239530).
(2) 1-Acyl-sn-glycerol 3-phosphate <=> Phosphatidate. Phosphatidate + CoA <=> 1-Acyl-sn-glycerol 3-phosphate + Acyl-CoA (R02241, EC 2.3.1.51). Catalysed by lysophosphatidate acyltransferase: Agpat1 (115241094); lysocardiolipin and lysophospholipid acyltransferase: 115241965; lysophospholipid acyltransferase 1/2: oys (115244556); lysophosphatidic acid acyltransferase / lysophosphatidylinositol acyltransferase: 115240925.
(3) Phosphatidate <=> 1,2-Diacyl-sn-glycerol. Phosphatidate + H2O <=> 1,2-Diacyl-sn-glycerol + Orthophosphate (R02239, EC 3.1.3.4). Catalysed by phospholipid phosphatase: wun (115235903), 115240508; phosphatidate phosphatase LPIN: Lpin (115233387).
(4) 1,2-Diacyl-sn-glycerol <=> Triacylglycerol. Triacylglycerol + CoA <=> 1,2-Diacyl-sn-glycerol + Acyl-CoA (R02251, EC 2.3.1.20). Catalysed by diacylglycerol O-acyltransferase 1: mdy (115242388).

[UDP-GlcNAc biosynthesis, eukaryotes, Fru-6P => UDP-GlcNAc (module M00892, complete in this genome)]
(1) D-Fructose 6-phosphate <=> D-Glucosamine 6-phosphate. L-Glutamine + D-Fructose 6-phosphate <=> L-Glutamate + D-Glucosamine 6-phosphate (R00768, EC 2.6.1.16). Catalysed by glutamine---fructose-6-phosphate transaminase (isomerizing): 115244416, 115245232.
(2) D-Glucosamine 6-phosphate <=> N-Acetyl-D-glucosamine 6-phosphate. Acetyl-CoA + D-Glucosamine 6-phosphate <=> CoA + N-Acetyl-D-glucosamine 6-phosphate (R02058, EC 2.3.1.4). Catalysed by glucosamine-phosphate N-acetyltransferase: Gnpnat (115237299).
(3) N-Acetyl-D-glucosamine 6-phosphate <=> N-Acetyl-alpha-D-glucosamine 1-phosphate (R08193, EC 5.4.2.3). Catalysed by phosphoacetylglucosamine mutase: nst (115234465).
(4) N-Acetyl-alpha-D-glucosamine 1-phosphate <=> UDP-N-acetyl-alpha-D-glucosamine. UTP + N-Acetyl-alpha-D-glucosamine 1-phosphate <=> Diphosphate + UDP-N-acetyl-alpha-D-glucosamine (R00416, EC 2.7.7.23). Catalysed by UDP-N-acetylglucosamine/UDP-N-acetylgalactosamine diphosphorylase: mmy (115243217), 115243227.

[Proline metabolism (module M00972, complete in this genome)]
(1) L-Ornithine <=> L-Glutamate 5-semialdehyde. L-Ornithine + 2-Oxoglutarate <=> L-Glutamate 5-semialdehyde + L-Glutamate (R00667, EC 2.6.1.13). Catalysed by ornithine--oxo-acid transaminase: 115233140, 115233141.
(2) L-Glutamate 5-semialdehyde <=> (S)-1-Pyrroline-5-carboxylate. L-Glutamate 5-semialdehyde <=> (S)-1-Pyrroline-5-carboxylate + H2O (R03314). Non-enzymatic.
(3) (S)-1-Pyrroline-5-carboxylate <=> L-Proline. L-Proline + NAD+ <=> (S)-1-Pyrroline-5-carboxylate + NADH + H+ (R01248, EC 1.5.1.2). Catalysed by pyrroline-5-carboxylate reductase: P5cr-2 (115234910), P5cr (115236265). Alternatively: L-Proline + NADP+ <=> (S)-1-Pyrroline-5-carboxylate + NADPH + H+ (R01251, EC 1.5.1.2). Catalysed by pyrroline-5-carboxylate reductase: P5cr-2, P5cr.
(4) L-Proline <=> (S)-1-Pyrroline-5-carboxylate. L-Proline + Quinone <=> (S)-1-Pyrroline-5-carboxylate + Hydroquinone (R01253, EC 1.5.5.2). Catalysed by proline dehydrogenase: slgA (115237520).

[Serine biosynthesis, glycerate-3P => serine (module M00020, complete in this genome)]
(1) 3-Phospho-D-glycerate <=> 3-Phosphonooxypyruvate. 3-Phospho-D-glycerate + NAD+ <=> 3-Phosphonooxypyruvate + NADH + H+ (R01513, EC 1.1.1.95). Catalysed by D-3-phosphoglycerate dehydrogenase / 2-oxoglutarate reductase: 115237646.
(2) 3-Phosphonooxypyruvate <=> O-Phospho-L-serine. O-Phospho-L-serine + 2-Oxoglutarate <=> 3-Phosphonooxypyruvate + L-Glutamate (R04173, EC 2.6.1.52). Catalysed by phosphoserine aminotransferase: 115243965.
(3) O-Phospho-L-serine <=> L-Serine. O-Phospho-L-serine + H2O <=> L-Serine + Orthophosphate (R00582, EC 3.1.3.3). Catalysed by phosphoserine phosphatase: aay (115243979).

[GABA (gamma-Aminobutyrate) shunt (module M00027, complete in this genome)]
(1) L-Glutamate <=> 4-Aminobutanoate. L-Glutamate <=> 4-Aminobutanoate + CO2 (R00261, EC 4.1.1.15). Catalysed by glutamate decarboxylase: Gad1 (115242364).
(2) 4-Aminobutanoate <=> Succinate semialdehyde. 4-Aminobutanoate + 2-Oxoglutarate <=> Succinate semialdehyde + L-Glutamate (R01648, EC 2.6.1.19). Catalysed by 4-aminobutyrate aminotransferase / (S)-3-amino-2-methylpropionate transaminase: 115235831, 115235832.
(3) Succinate semialdehyde <=> Succinate. Succinate semialdehyde + NAD+ + H2O <=> Succinate + NADH + H+ (R00713, EC 1.2.1.24). Catalysed by succinate-semialdehyde dehydrogenase: Ssadh (115239663), 115245781.

[C10-C20 isoprenoid biosynthesis, non-plant eukaryotes (module M00367, complete in this genome)]
(1) Dimethylallyl diphosphate + Isopentenyl diphosphate <=> Geranyl diphosphate. Dimethylallyl diphosphate + Isopentenyl diphosphate <=> Diphosphate + Geranyl diphosphate (R01658, EC 2.5.1.1). Catalysed by farnesyl diphosphate synthase: Fpps (115233309); geranylgeranyl diphosphate synthase, type III: qm (115233579), 115236948, 115237004, 115237326, 115239419, 115245230, 115245231.
(2) Geranyl diphosphate + Isopentenyl diphosphate <=> trans,trans-Farnesyl diphosphate. Geranyl diphosphate + Isopentenyl diphosphate <=> Diphosphate + trans,trans-Farnesyl diphosphate (R02003, EC 2.5.1.10). Catalysed by farnesyl diphosphate synthase: Fpps; geranylgeranyl diphosphate synthase, type III: qm, 115236948, 115237004, 115237326, 115239419, 115245230, 115245231.
(3) trans,trans-Farnesyl diphosphate + Isopentenyl diphosphate <=> Geranylgeranyl diphosphate. trans,trans-Farnesyl diphosphate + Isopentenyl diphosphate <=> Diphosphate + Geranylgeranyl diphosphate (R02061, EC 2.5.1.29). Catalysed by geranylgeranyl diphosphate synthase, type III: qm, 115236948, 115237004, 115237326, 115239419, 115245230, 115245231.

[Inositol phosphate metabolism, Ins(1,3,4)P3 => phytate (module M00132, complete in this genome)]
(1) 1D-myo-Inositol 1,3,4-trisphosphate <=> 1D-myo-Inositol 1,3,4,6-tetrakisphosphate. ATP + 1D-myo-Inositol 1,3,4-trisphosphate <=> ADP + 1D-myo-Inositol 1,3,4,6-tetrakisphosphate (R03429, EC 2.7.1.159). Catalysed by inositol-1,3,4-trisphosphate 5/6-kinase / inositol-tetrakisphosphate 1-kinase: 115234407.
(2) 1D-myo-Inositol 1,3,4,6-tetrakisphosphate <=> 1D-myo-Inositol 1,3,4,5,6-pentakisphosphate. ATP + 1D-myo-Inositol 1,3,4,6-tetrakisphosphate <=> ADP + 1D-myo-Inositol 1,3,4,5,6-pentakisphosphate (R03478, EC 2.7.1.140). Catalysed by inositol-polyphosphate multikinase: Ipk2 (115242999).
(3) 1D-myo-Inositol 1,3,4,5,6-pentakisphosphate <=> Phytic acid. Phytic acid + ADP <=> 1D-myo-Inositol 1,3,4,5,6-pentakisphosphate + ATP (R05202, EC 2.7.1.158). Catalysed by inositol-pentakisphosphate 2-kinase: Ipk1 (115233086).

[Glycosaminoglycan biosynthesis, heparan sulfate backbone (module M00059, complete in this genome)]
(1) (Gal)2 (GlcA)1 (Xyl)1 (Ser)1 <=> (Gal)2 (GlcA)1 (GlcNAc)1 (Xyl)1 (Ser)1. UDP-N-acetyl-D-glucosamine + G00157 <=> UDP + G00162 (R05930, EC 2.4.1.223). Catalysed by alpha-1,4-N-acetylglucosaminyltransferase EXTL3: botv (115234785).
(2) (Gal)2 (GlcA)1 (GlcNAc)1 (Xyl)1 (Ser)1 <=> (Gal)2 (GlcA)2 (GlcNAc)1 (Xyl)1 (Ser)1. UDP-D-glucuronate + G00162 <=> UDP + G00163 (R05935, EC 2.4.1.225). Catalysed by glucuronyl/N-acetylglucosaminyl transferase EXT1: ttv (115235169); glucuronyl/N-acetylglucosaminyl transferase EXT2: sotv (115240513).
(3) (Gal)2 (GlcA)2 (GlcNAc)1 (Xyl)1 (Ser)1 <=> (Gal)2 (GlcA)2 (GlcNAc)2 (Xyl)1 (Ser)1. UDP-N-acetyl-D-glucosamine + G00163 <=> UDP + G00164 (R05936, EC 2.4.1.224). Catalysed by alpha-1,4-N-acetylglucosaminyltransferase EXTL3: botv.

[Proline biosynthesis, glutamate => proline (module M00015, complete in this genome)]
(1) L-Glutamate <=> L-Glutamyl 5-phosphate. ATP + L-Glutamate <=> ADP + L-Glutamyl 5-phosphate (R00239, EC 2.7.2.11). Catalysed by delta-1-pyrroline-5-carboxylate synthetase: P5CS (115242638).
(2) L-Glutamyl 5-phosphate <=> L-Glutamate 5-semialdehyde. L-Glutamate 5-semialdehyde + Orthophosphate + NADP+ <=> L-Glutamyl 5-phosphate + NADPH + H+ (R03313, EC 1.2.1.41). Catalysed by delta-1-pyrroline-5-carboxylate synthetase: P5CS.
(3) L-Glutamate 5-semialdehyde <=> (S)-1-Pyrroline-5-carboxylate. L-Glutamate 5-semialdehyde <=> (S)-1-Pyrroline-5-carboxylate + H2O (R03314). Non-enzymatic.
(4) (S)-1-Pyrroline-5-carboxylate <=> L-Proline. Reaction R01251 (P5cr-2, P5cr), as in step 3 of module M00972.

[Acylglycerol degradation (module M00098, complete in this genome)]
(1) Triacylglycerol <=> 1,2-Diacyl-sn-glycerol. Triacylglycerol + H2O <=> 1,2-Diacyl-sn-glycerol + Fatty acid (R02250, EC 3.1.1.3). Catalysed by pancreatic triacylglycerol lipase: 115234081, 115237525, 115245574, 115246315; patatin-like phospholipase domain-containing protein 2: 115236395.
(2) 1,2-Diacyl-sn-glycerol <=> 1-Acylglycerol. 1,2-Diacyl-sn-glycerol + H2O <=> 1-Acylglycerol + Fatty acid (R02687, EC 3.1.1.3). Catalysed by pancreatic triacylglycerol lipase: 115234081, 115237525, 115245574, 115246315; patatin-like phospholipase domain-containing protein 2: 115236395.
(3) 1-Acylglycerol <=> Glycerol. 1-Acylglycerol + H2O <=> Glycerol + Fatty acid (R01351, EC 3.1.1.23). Catalysed by abhydrolase domain-containing protein 16A: 115239525.

[UDP-Glc biosynthesis, Glc => UDP-Glc (module M00549, complete in this genome)]
(1) alpha-D-Glucose <=> alpha-D-Glucose 6-phosphate. Reaction R01786 (115236517, Hex-A), as in step 1 of module M00001.
(2) alpha-D-Glucose 6-phosphate <=> D-Glucose 1-phosphate. D-Glucose 1-phosphate <=> alpha-D-Glucose 6-phosphate (R00959, EC 5.4.2.2). Catalysed by phosphoglucomutase: Pgm1 (115240125); phosphoglucomutase / phosphopentomutase: Pgm2a (115244821).
(3) D-Glucose 1-phosphate <=> UDP-glucose. UTP + D-Glucose 1-phosphate <=> Diphosphate + UDP-glucose (R00289, EC 2.7.7.9). Catalysed by UTP--glucose-1-phosphate uridylyltransferase: UGP (115238893).

[Phosphatidylcholine (PC) biosynthesis, choline => PC (module M00090, complete in this genome)]
(1) Choline <=> Choline phosphate. ATP + Choline <=> ADP + Choline phosphate (R01021, EC 2.7.1.32). Catalysed by choline/ethanolamine kinase: 115245592.
(2) Choline phosphate <=> CDP-choline. CTP + Choline phosphate <=> Diphosphate + CDP-choline (R01890, EC 2.7.7.15). Catalysed by choline-phosphate cytidylyltransferase: 115234233.
(3) CDP-choline <=> Phosphatidylcholine. CDP-choline + 1,2-Diacyl-sn-glycerol <=> CMP + Phosphatidylcholine (R01321, EC 2.7.8.2). Catalysed by choline/ethanolamine phosphotransferase: bbc (115239699).

[Phosphatidylethanolamine (PE) biosynthesis, ethanolamine => PE (module M00092, complete in this genome)]
(1) Ethanolamine <=> Ethanolamine phosphate. ATP + Ethanolamine <=> ADP + Ethanolamine phosphate (R01468, EC 2.7.1.82). Catalysed by ethanolamine kinase: eas (115238394); choline/ethanolamine kinase: 115245592.
(2) Ethanolamine phosphate <=> CDP-ethanolamine. CTP + Ethanolamine phosphate <=> Diphosphate + CDP-ethanolamine (R02038, EC 2.7.7.14). Catalysed by ethanolamine-phosphate cytidylyltransferase: Pect (115236762).
(3) CDP-ethanolamine <=> Phosphatidylethanolamine. CDP-ethanolamine + 1,2-Diacyl-sn-glycerol <=> CMP + Phosphatidylethanolamine (R02057, EC 2.7.8.1). Catalysed by ethanolaminephosphotransferase: 115233548; choline/ethanolamine phosphotransferase: bbc.

[Glycogen biosynthesis, glucose-1P => glycogen/starch (module M00854, complete in this genome)]
(1) D-Glucose 1-phosphate <=> UDP-glucose. Reaction R00289 (UGP), as in step 3 of module M00549.
(2) UDP-glucose <=> Amylose. UDP-glucose + Amylose <=> UDP + Amylose (R00292, EC 2.4.1.11). Catalysed by glycogen synthase: GlyS (115238181); glycogenin: Gyg (115241386).
(3) From the substrate of step 1: D-Glucose 1-phosphate <=> ADP-glucose. Reaction R00948. No gene is listed for this step.
(4) ADP-glucose <=> Amylose. Reaction R02421. No gene is listed for this step.
(5) Amylose <=> Starch (R02110, EC 2.4.1.18). Catalysed by 1,4-alpha-glucan branching enzyme: AGBE (115242029).

[Lipoic acid biosynthesis, animals and bacteria, octanoyl-ACP => dihydrolipoyl-H => dihydrolipoyl-E2 (module M00883, complete in this genome)]
(1) Octanoyl-[acp] <=> [Glycine cleavage system H]-N6-octanoyl-L-lysine. Octanoyl-[acp] + Glycine cleavage system H <=> [Glycine cleavage system H]-N6-octanoyl-L-lysine + Acyl-carrier protein (R12428, EC 2.3.1.181). Catalysed by lipoyl(octanoyl) transferase 2: Lipt2 (115238801).
(2) [Glycine cleavage system H]-N6-octanoyl-L-lysine <=> Dihydrolipoylprotein. [Glycine cleavage system H]-N6-octanoyl-L-lysine + [Fe-S] cluster scaffold protein carrying a [4Fe-4S]2+ cluster + 2 S-Adenosyl-L-methionine + 2 Reduced [2Fe-2S] ferredoxin + 8 H+ <=> Dihydrolipoylprotein + [Fe-S] cluster scaffold protein + 2 Hydrogen sulfide + 4 Fe2+ + 2 L-Methionine + 2 5'-Deoxyadenosine + 2 Oxidized [2Fe-2S] ferredoxin (R12424, EC 2.8.1.8). Catalysed by lipoyl synthase: Las (115238402).
(3) Dihydrolipoylprotein <=> Enzyme N6-(dihydrolipoyl)lysine. Dihydrolipoylprotein + Lipoyl-carrier protein E2 <=> Glycine cleavage system H + Enzyme N6-(dihydrolipoyl)lysine (R12432, EC 2.3.1.204). Catalysed by lipoyltransferase 1: Lipt1 (115245446).

[Molting hormone biosynthesis, insects, 2,22,25-trideoxyecdysone => ecdysone => 20-hydroxyecdysone (module M01013, complete in this genome)]
(1) 2,22,25-Trideoxyecdysone <=> 2,22-Dideoxyecdysone (R08133, EC 1.14.-.-). Catalysed by ecdysteroid 25-hydroxylase: phtm (115242936).
(2) 2,22-Dideoxyecdysone <=> 2-Deoxyecdysone. 2,22-Dideoxyecdysone + Oxygen + 2 Reduced adrenal ferredoxin + 2 H+ <=> 2-Deoxyecdysone + 2 Oxidized adrenal ferredoxin + H2O (R08134, EC 1.14.15.44). Catalysed by 3-dehydro-2,22-dideoxyecdysone 22-hydroxylase: dib (115239142).
(3) 2-Deoxyecdysone <=> Ecdysone (R08135, EC 1.14.-.-). Catalysed by ecdysteroid 2-hydroxylase: sad (115246237).
(4) Ecdysone <=> 20-Hydroxyecdysone. Ecdysone + Reduced acceptor + Oxygen <=> 20-Hydroxyecdysone + Acceptor + H2O (R02374, EC 1.14.99.22). Catalysed by ecdysone 20-monooxygenase: shd (115239873).

[GDP-Man biosynthesis, Man => GDP-Man (module M01015, complete in this genome)]
(1) D-Mannose <=> D-Mannose 6-phosphate. ATP + D-Mannose <=> ADP + D-Mannose 6-phosphate (R01326, EC 2.7.1.1). Catalysed by hexokinase: 115236517, Hex-A.
(2) D-Mannose 6-phosphate <=> D-Mannose 1-phosphate (R01818, EC 5.4.2.8). Catalysed by phosphomannomutase: Pmm2 (115235973).
(3) D-Mannose 1-phosphate <=> GDP-mannose. GTP + D-Mannose 1-phosphate <=> Diphosphate + GDP-mannose (R00885, EC 2.7.7.13). Catalysed by mannose-1-phosphate guanylyltransferase: Gmppa (115237738), Gmppb (115243233).

[Polyamine biosynthesis, arginine => ornithine => putrescine (module M00134, complete in this genome)]
(1) L-Arginine <=> L-Ornithine. L-Arginine + H2O <=> L-Ornithine + Urea (R00551, EC 3.5.3.1). Catalysed by arginase: arg (115245650).
(2) L-Ornithine <=> Putrescine. L-Ornithine <=> Putrescine + CO2 (R00670, EC 4.1.1.17). Catalysed by ornithine decarboxylase: 115237454, 115239352, 115242075, 115242076.

[Glutathione biosynthesis, glutamate => glutathione (module M00118, complete in this genome)]
(1) L-Glutamate <=> gamma-L-Glutamyl-L-cysteine. ATP + L-Glutamate + L-Cysteine <=> ADP + Orthophosphate + gamma-L-Glutamyl-L-cysteine (R00894, EC 6.3.2.2). Catalysed by glutamate---cysteine ligase catalytic subunit: Gclc (115240100); glutamate---cysteine ligase regulatory subunit: Gclm (115238367).
(2) gamma-L-Glutamyl-L-cysteine <=> Glutathione. ATP + gamma-L-Glutamyl-L-cysteine + Glycine <=> ADP + Orthophosphate + Glutathione (R00497, EC 6.3.2.3). Catalysed by glutathione synthase: 115235239, 115236237, 115245505.

[Sphingosine degradation (module M00100, complete in this genome)]
(1) Sphingosine <=> Sphingosine 1-phosphate. Sphingosine + ATP <=> Sphingosine 1-phosphate + ADP (R01926, EC 2.7.1.91). Catalysed by sphingosine kinase: Sk2 (115242182).
(2) Sphingosine 1-phosphate <=> Ethanolamine phosphate. Sphingosine 1-phosphate <=> Ethanolamine phosphate + Hexadecenal (R06516, EC 4.1.2.27). Catalysed by sphinganine-1-phosphate aldolase: Sply (115234256).

[Glycogen degradation, glycogen => glucose-6P (module M00855, complete in this genome)]
(1) Starch <=> D-Glucose 1-phosphate. Starch + Orthophosphate <=> Amylose + D-Glucose 1-phosphate (R02111, EC 2.4.1.1). Catalysed by glycogen phosphorylase: Glyp (115235680); glycogen debranching enzyme: 115244323.
(2) D-Glucose 1-phosphate <=> D-Glucose 6-phosphate (R08639, EC 5.4.2.2). Catalysed by phosphoglucomutase: Pgm1.

[GDP-L-Fuc biosynthesis, GDP-Man => GDP-L-Fuc (module M01016, complete in this genome)]
(1) GDP-mannose <=> GDP-4-dehydro-6-deoxy-D-mannose. GDP-mannose <=> GDP-4-dehydro-6-deoxy-D-mannose + H2O (R00888, EC 4.2.1.47). Catalysed by GDPmannose 4,6-dehydratase: Gmd (115240224).
(2) GDP-4-dehydro-6-deoxy-D-mannose <=> GDP-L-fucose. GDP-L-fucose + NADP+ <=> GDP-4-dehydro-6-deoxy-D-mannose + NADPH + H+ (R05692, EC 1.1.1.271). Catalysed by GDP-L-fucose synthase: Gmer (115238659).

[N-glycan precursor biosynthesis (module M00055, partly present)]
(1) Dolichyl phosphate <=> N-Acetyl-D-glucosaminyldiphosphodolichol. UDP-N-acetyl-alpha-D-glucosamine + Dolichyl phosphate <=> UMP + N-Acetyl-D-glucosaminyldiphosphodolichol (R05969, EC 2.7.8.15). Catalysed by UDP-N-acetylglucosamine--dolichyl-phosphate N-acetylglucosaminephosphotransferase: Alg7 (115234860).
(2) N-Acetyl-D-glucosaminyldiphosphodolichol <=> N,N'-Chitobiosyldiphosphodolichol. UDP-N-acetyl-D-glucosamine + N-Acetyl-D-glucosaminyldiphosphodolichol <=> UDP + N,N'-Chitobiosyldiphosphodolichol (R05970, EC 2.4.1.141). Catalysed by beta-1,4-N-acetylglucosaminyltransferase: Alg13 (115245463).
(3) N,N'-Chitobiosyldiphosphodolichol <=> (GlcNAc)2 (Man)1 (PP-Dol)1. GDP-D-mannose + N,N'-Chitobiosyldiphosphodolichol <=> GDP + G00003 (R05972, EC 2.4.1.142). Catalysed by beta-1,4-mannosyltransferase: 115235904.
(4) (GlcNAc)2 (Man)1 (PP-Dol)1 <=> (GlcNAc)2 (Man)2 (PP-Dol)1. GDP-D-mannose + G00003 <=> GDP + G00004 (R05973, EC 2.4.1.132). Catalysed by alpha-1,3/alpha-1,6-mannosyltransferase: Alg2 (115240641).
(5) (GlcNAc)2 (Man)2 (PP-Dol)1 <=> (GlcNAc)2 (Man)3 (PP-Dol)1. GDP-D-mannose + G00004 <=> GDP + G00005 (R06238, EC 2.4.1.257). Catalysed by alpha-1,3/alpha-1,6-mannosyltransferase: Alg2.
(6) (GlcNAc)2 (Man)3 (PP-Dol)1 <=> (GlcNAc)2 (Man)4 (PP-Dol)1. G00005 + GDP-D-mannose <=> G10526 + GDP (R06127, EC 2.4.1.131). Catalysed by alpha-1,2-mannosyltransferase: Alg11 (115245740).
(7) (GlcNAc)2 (Man)4 (PP-Dol)1 <=> (GlcNAc)2 (Man)5 (PP-Dol)1. G10526 + GDP-D-mannose <=> G00006 + GDP (R06128, EC 2.4.1.131). Catalysed by alpha-1,2-mannosyltransferase: Alg11.
(8) (GlcNAc)2 (Man)5 (PP-Dol)1 <=> (GlcNAc)2 (Man)6 (PP-Dol)1. Dolichyl phosphate D-mannose + G00006 <=> Dolichyl phosphate + G10595 (R06258, EC 2.4.1.258). Catalysed by alpha-1,3-mannosyltransferase: Alg3 (115239308).
(9) (GlcNAc)2 (Man)6 (PP-Dol)1 <=> (GlcNAc)2 (Man)7 (PP-Dol)1. Dolichyl phosphate D-mannose + G10595 <=> Dolichyl phosphate + G10596 (R06259, EC 2.4.1.259). Catalysed by alpha-1,2-mannosyltransferase: Alg9 (115235299).
